Threonine and Lysine Metabolism in an organism or community that the file does not name
Subsystem of SRR9220673.asm1 (Gibbons-Lab/2021_microbiome_course_data), a genome-scale metabolic model of an organism or community that the file does not name. It holds 16 reactions and 23 genes.
The model file names no subsystems; reactions are grouped by the subsystem or pathway that their identifiers have in BiGG, VMH, KEGG or MetaCyc, so a group may be only a fragment of its pathway.

- Aminoacetone + H+ + Nicotinamide adenine dinucleotide - reduced <-> 1-Aminopropan-2-ol + Nicotinamide adenine dinucleotide in the cytosol. Aminopropanol dehydrogenase reversible (EC 1.1.1.75, 2.3.1.37), no gene assigned.
- L-Aspartate + ATP <-> 4-Phospho-L-aspartate + ADP in the cytosol. Aspartate kinase (EC 2.7.2.4), encoded by k141_153_85 or k141_274_13 or k141_68_48.
- L-Aspartate 4-semialdehyde + Nicotinamide adenine dinucleotide phosphate + Phosphate <-> 4-Phospho-L-aspartate + H+ + Nicotinamide adenine dinucleotide phosphate - reduced in the cytosol. Aspartate-semialdehyde dehydrogenase (EC 1.2.1.11), encoded by k141_417_10.
- L-Allo-threonine + Nicotinamide adenine dinucleotide phosphate <-> L-2-Amino-3-oxobutanoate + H+ + Nicotinamide adenine dinucleotide phosphate - reduced in the cytosol. L-allo-threonine dehydrogenase (EC 1.1.1.381), no gene assigned.
- L-Homoserine + Nicotinamide adenine dinucleotide phosphate <-> L-Aspartate 4-semialdehyde + H+ + Nicotinamide adenine dinucleotide phosphate - reduced in the cytosol. Homoserine dehydrogenase (NADPH) (EC 1.1.1.3), encoded by k141_239_142 or k141_274_13 or k141_68_48.
- L-Aspartate 4-semialdehyde + Pyruvate -> 2,3-Dihydrodipicolinate + 2 H2O + H+ in the cytosol. Dihydrodipicolinate synthase, encoded by k141_322_5 or k141_68_62.
- 2,3-Dihydrodipicolinate + H+ + Nicotinamide adenine dinucleotide phosphate - reduced -> Nicotinamide adenine dinucleotide phosphate + 2,3,4,5-Tetrahydrodipicolinate in the cytosol. Dihydrodipicolinate reductase (NADPH) (EC 1.3.1.26), encoded by k141_68_61.
- H2O + Succinyl-CoA + 2,3,4,5-Tetrahydrodipicolinate -> Coenzyme A + N-Succinyl-2-L-amino-6-oxoheptanedioate in the cytosol. Tetrahydrodipicolinate succinylase (EC 2.3.1.117), encoded by k141_377_8.
- 2-Oxoglutarate + N-Succinyl-LL-2,6-diaminoheptanedioate <-> L-Glutamate + N-Succinyl-2-L-amino-6-oxoheptanedioate in the cytosol. Succinyldiaminopimelate transaminase (EC 2.6.1.17), encoded by k141_128_13 or k141_153_71 or k141_160_10 or k141_321_1 or k141_68_79.
- H2O + N-Succinyl-LL-2,6-diaminoheptanedioate -> LL-2,6-Diaminoheptanedioate + Succinate in the cytosol. Succinyl-diaminopimelate desuccinylase (EC 3.5.1.18), encoded by k141_70_5.
- LL-2,6-Diaminoheptanedioate <-> Meso-2,6-Diaminoheptanedioate in the cytosol. Diaminopimelate epimerase (EC 5.1.1.7), encoded by k141_143_7 or k141_68_52.
- Meso-2,6-Diaminoheptanedioate + H+ -> CO2 + L-Lysine in the cytosol. Diaminopimelate decarboxylase (EC 4.1.1.20), encoded by k141_153_76.
- H+ + L-Lysine -> 1,5-Diaminopentane + CO2 in the cytosol. Lysine decarboxylase (EC 4.1.1.18), encoded by k141_231_39 or k141_2_12.
- L-Allo-threonine -> Acetaldehyde + Glycine in the cytosol. L-allo-Threonine Aldolase, encoded by k141_270_27.
- H2O + O-Phospho-L-homoserine -> Phosphate + L-Threonine in the cytosol. Threonine synthase (EC 4.2.3.1), encoded by k141_142_12.
- L-Threonine -> Acetaldehyde + Glycine in the cytosol. Threonine aldolase (EC 4.1.2.48, 4.1.2.5), encoded by k141_227_16 or k141_270_27.